KEGG-3 (Salb-GEM): Amino sugar and nucleotide sugar metabolism
Organism: Streptomyces albus J1074
65 reactions and 47 genes.

1. chitobiose N-acetylglucosaminohydrolase (R00022), EC 3.2.1.52
   H2O + Chitobiose <=> 2 N-Acetyl-D-glucosamine  (system)
   Genes: WP_003948147.1 or WP_003950773.1 or WP_003950514.1
   Note: Included by getKEGGModelFromOrganism (using HMMs)

2. protein-N(pi)-phosphohistidine:N-acetyl-D-glucosamine 6-phosphotransferase (R05199), EC 2.7.1.193
   N-Acetyl-D-glucosamine + Protein N(pi)-phospho-L-histidine => N-Acetyl-D-glucosamine 6-phosphate + Protein histidine  (system)
   Genes: WP_003950567.1
   Note: Included by getKEGGModelFromOrganism (using HMMs)

3. N-Acetyl-D-glucosamine-6-phosphate amidohydrolase (R02059), EC 3.5.1.25
   H2O + N-Acetyl-D-glucosamine 6-phosphate <=> Acetate + D-Glucosamine 6-phosphate  (system)
   Genes: WP_003949943.1
   Note: Included by getKEGGModelFromOrganism (using HMMs)

4. D-glucosamine-6-phosphate aminohydrolase (ketol isomerizing); (R00765), EC 3.5.99.6
   H2O + D-Glucosamine 6-phosphate => Ammonia + D-Fructose 6-phosphate  (system)
   Genes: WP_003950774.1
   Note: Included by getKEGGModelFromOrganism (using HMMs)

5. L-glutamine:D-fructose-6-phosphate isomerase (deaminating); (R00768), EC 2.6.1.16
   L-Glutamine + D-Fructose 6-phosphate <=> L-Glutamate + D-Glucosamine 6-phosphate  (system)
   Genes: WP_003948192.1 or WP_008407263.1
   Note: Included by getKEGGModelFromOrganism (using HMMs)

6. rxn07474 (R07659), EC 2.6.1.87
   L-Glutamate + UDP-L-Ara4O <=> 2-Oxoglutarate + UDP-L-Ara4N  (system)
   Genes: WP_003946522.1
   Note: Included by getKEGGModelFromOrganism (using HMMs)

7. rxn07475 (R07660), EC 2.1.2.13
   10-Formyltetrahydrofolate + UDP-L-Ara4N <=> Tetrahydrofolate + UDP-L-Ara4FN  (system)
   Genes: WP_003947011.1
   Note: Included by getKEGGModelFromOrganism (using HMMs)

8. UDP-4-amino-4,6-dideoxy-N-acetyl-beta-L-altrosamine:2-oxoglutarate aminotransferase (R09825), EC 2.6.1.92
   L-Glutamate + UDP-2-acetamido-2,6-dideoxy-beta-L-arabino-hexos-4-ulose => 2-Oxoglutarate + UDP-4-amino-4,6-dideoxy-N-acetyl-beta-L-altrosamine  (system)
   Genes: WP_003946522.1
   Note: Included by getKEGGModelFromOrganism (using HMMs)

9. UDP-2-acetamido-3-amino-2,3-dideoxy-alpha-D-glucuronate:2-oxoglutarate aminotransferase (R10141), EC 2.6.1.98
   L-Glutamate + UDP-2-acetamido-2-deoxy-alpha-D-ribo-hex-3-uluronate => 2-Oxoglutarate + UDP-2-acetamido-3-amino-2,3-dideoxy-alpha-D-glucuronate  (system)
   Genes: WP_003946522.1
   Note: Included by getKEGGModelFromOrganism (using HMMs)

10. GDP-4-amino-4,6-dideoxy-alpha-D-mannose:2-oxoglutarate aminotransferase (R10460), EC 2.6.1.102
   L-Glutamate + GDP-4-dehydro-6-deoxy-D-mannose => 2-Oxoglutarate + GDP-4-amino-4,6-dideoxy-alpha-D-mannose  (system)
   Genes: WP_003946522.1
   Note: Included by getKEGGModelFromOrganism (using HMMs)

11. ATP:D-glucosamine 6-phosphotransferase (R01961), EC 2.7.1.1, 2.7.1.8
   ATP + D-Glucosamine <=> ADP + D-Glucosamine 6-phosphate  (system)
   Genes: WP_015506697.1
   Note: Included by getKEGGModelFromOrganism (using HMMs)

12. D-Glucosamine 1-phosphate 1,6-phosphomutase; (R02060), EC 5.4.2.10
   alpha-D-Glucosamine 1-phosphate <=> D-Glucosamine 6-phosphate  (system)
   Genes: WP_003948610.1
   Note: Included by getKEGGModelFromOrganism (using HMMs)

13. N-Acetyl-D-glucosamine 6-phosphate 2-epimerase (R02087), EC 5.1.3.9
   N-Acetyl-D-glucosamine 6-phosphate <=> N-Acetyl-D-mannosamine 6-phosphate  (system)
   Genes: WP_003947621.1 or WP_003951796.1 or WP_015506693.1
   Note: Included by getKEGGModelFromOrganism (using HMMs)

14. ATP:N-acyl-D-mannosamine 6-phosphotransferase (R02705), EC 2.7.1.60
   ATP + N-Acetyl-D-mannosamine <=> ADP + N-Acetyl-D-mannosamine 6-phosphate  (system)
   Genes: WP_003947621.1 or WP_003951796.1 or WP_015506693.1
   Note: Included by getKEGGModelFromOrganism (using HMMs)

15. phosphoenolpyruvate:N-acetyl-D-mannosamine-6-phosphate C-(1-carboxyvinyl)transferase (phosphate-hydrolysing, 2-carboxy-2-oxoethyl-forming); (R04435), EC 2.5.1.56, 2.5.1.57
   Orthophosphate + N-Acetylneuraminate 9-phosphate <=> H2O + Phosphoenolpyruvate + N-Acetyl-D-mannosamine 6-phosphate  (system)
   Genes: WP_003948410.1
   Note: Included by getKEGGModelFromOrganism (using HMMs)

16. Phosphoenolpyruvate:UDP-N-acetyl-D-glucosamine 1-carboxyvinyl-transferase (R00660), EC 2.5.1.7
   UDP-N-acetyl-alpha-D-glucosamine + Phosphoenolpyruvate <=> Orthophosphate + UDP-N-acetyl-3-(1-carboxyvinyl)-D-glucosamine  (system)
   Genes: WP_003950508.1 or WP_003951558.1
   Note: Included by getKEGGModelFromOrganism (using HMMs)

17. UDP-N-acetylmuramate:NADP+ oxidoreductase (R03191), EC 1.3.1.98
   NAD+ + UDP-N-acetylmuramate <=> NADH + H+ + UDP-N-acetyl-3-(1-carboxyvinyl)-D-glucosamine  (system)
   Genes: WP_015507715.1
   Note: Included by getKEGGModelFromOrganism (using HMMs)

18. UDP-N-acetylmuramate:NADP+ oxidoreductase (R03192), EC 1.3.1.98
   NADP+ + UDP-N-acetylmuramate <=> NADPH + H+ + UDP-N-acetyl-3-(1-carboxyvinyl)-D-glucosamine  (system)
   Genes: WP_015507715.1
   Note: Included by getKEGGModelFromOrganism (using HMMs)

19. phosphoenolpyruvate:N-acetyl-D-mannosamine C-(1-carboxyvinyl)transferase (phosphate-hydrolysing, 2-carboxy-2-oxoethyl-forming) (R01804), EC 2.5.1.56
   H2O + Phosphoenolpyruvate + N-Acetyl-D-mannosamine => Orthophosphate + N-Acetylneuraminate  (system)
   Genes: WP_003948410.1
   Note: Included by getKEGGModelFromOrganism (using HMMs)

20. CTP:N-acetylneuraminate cytidylyltransferase (R01117), EC 2.7.7.43
   CTP + N-Acetylneuraminate <=> Diphosphate + CMP-N-acetylneuraminate  (system)
   Genes: WP_003948411.1
   Note: Included by getKEGGModelFromOrganism (using HMMs)

21. N-Acetylneuraminate pyruvate-lyase (N-acetyl-D-mannosamine-forming) (R01811), EC 4.1.3.3
   N-Acetylneuraminate => Pyruvate + N-Acetyl-D-mannosamine  (system)
   Genes: WP_008410177.1
   Note: Included by getKEGGModelFromOrganism (using HMMs)

22. phosphoenolpyruvate:2,4-bis(acetylamino)-2,4,6-trideoxy-beta-L-altropyranose transferase (phosphate-hydrolysing, 2,7-acetylamino-transfering, 2-carboxy-2-oxoethyl-forming) (R09841), EC 2.5.1.97
   H2O + Phosphoenolpyruvate + 2,4-Bis(acetamido)-2,4,6-trideoxy-beta-L-altropyranose => Orthophosphate + Pseudaminic acid  (system)
   Genes: WP_003948410.1
   Note: Included by getKEGGModelFromOrganism (using HMMs)

23. phosphoenolpyruvate:2,4-diacetamido-2,4,6-trideoxy-alpha-D-mannopyranose 1-(2-carboxy-2-oxoethyl)transferase (R10304), EC 2.5.1.101
   H2O + Phosphoenolpyruvate + 2,4-Diacetamido-2,4,6-trideoxy-D-mannopyranose => Orthophosphate + N,N'-Diacetyllegionaminate  (system)
   Genes: WP_003948410.1
   Note: Included by getKEGGModelFromOrganism (using HMMs)

24. CTP:N,N'-diacetyllegionaminate cytidylyltransferase (R10182), EC 2.7.7.82
   CTP + N,N'-Diacetyllegionaminate => Diphosphate + CMP-N,N'-diacetyllegionaminate  (system)
   Genes: WP_003948411.1
   Note: Included by getKEGGModelFromOrganism (using HMMs)

25. (R)-lactate hydro-lyase (adding N-acetyl-D-glucosamine 6-phosphate; N-acetylmuramate 6-phosphate-forming) (R08555), EC 4.2.1.126
   (R)-Lactate + N-Acetyl-D-glucosamine 6-phosphate <=> H2O + N-Acetylmuramic acid 6-phosphate  (system)
   Genes: WP_003949965.1
   Note: Included by getKEGGModelFromOrganism (using HMMs)

26. N-acetyl-D-muramate 6-phosphate phosphohydrolase (R11785), EC 3.1.3.105
   H2O + N-Acetylmuramic acid 6-phosphate => Orthophosphate + N-Acetylmuramate  (system)
   Genes: WP_003946753.1
   Note: Included by getKEGGModelFromOrganism (using HMMs)

27. protein-N(pi)-phosphohistidine:N-acetylmuramate 6-phosphotransferase (R08559), EC 2.7.1.192
   N-Acetylmuramate + Protein N(pi)-phospho-L-histidine => Protein histidine + N-Acetylmuramic acid 6-phosphate  (system)
   Genes: WP_003949964.1 or WP_003946938.1
   Note: Included by getKEGGModelFromOrganism (using HMMs)

28. ATP:alpha-D-galactose 1-phosphotransferase (R01092), EC 2.7.1.6
   ATP + alpha-D-Galactose <=> ADP + alpha-D-Galactose 1-phosphate  (system)
   Genes: WP_015507268.1
   Note: Included by getKEGGModelFromOrganism (using HMMs)

29. UDP-glucose:alpha-D-galactose-1-phosphate uridylyltransferase (R00955), EC 2.7.7.12
   UDP-glucose + alpha-D-Galactose 1-phosphate <=> UDP-alpha-D-galactose + D-Glucose 1-phosphate  (system)
   Genes: WP_003950276.1
   Note: Included by getKEGGModelFromOrganism (using HMMs)

30. UDP-glucose 4-epimerase; (R00291), EC 5.1.3.2
   UDP-glucose <=> UDP-alpha-D-galactose  (system)
   Genes: WP_003950277.1 or WP_015507204.1
   Note: Included by getKEGGModelFromOrganism (using HMMs)

31. UTP:alpha-D-glucose-1-phosphate uridylyltransferase (R00289), EC 2.7.7.9, 2.7.7.64
   UTP + D-Glucose 1-phosphate <=> Diphosphate + UDP-glucose  (system)
   Genes: WP_003950226.1
   Note: Included by getKEGGModelFromOrganism (using HMMs)

32. UDP-glucose:NAD+ 6-oxidoreductase (R00286), EC 1.1.1.22
   H2O + 2 NAD+ + UDP-glucose <=> 2 NADH + 2 H+ + UDP-glucuronate  (system)
   Genes: WP_003950401.1
   Note: Included by getKEGGModelFromOrganism (using HMMs)

33. UDP-glucuronate 4-epimerase (R01385), EC 5.1.3.6
   UDP-glucuronate <=> UDP-D-galacturonate  (system)
   Genes: WP_003951754.1 or WP_003950277.1 or WP_015507204.1
   Note: Included by getKEGGModelFromOrganism (using HMMs)

34. rxn07473 (R07658), EC 1.1.1.305
   NAD+ + UDP-glucuronate <=> NADH + CO2 + H+ + UDP-L-Ara4O  (system)
   Genes: WP_003947011.1
   Note: Included by getKEGGModelFromOrganism (using HMMs)

35. UDP-glucose 4,6-hydro-lyase (UDP-4-dehydro-6-deoxy-D-glucose-forming) (R00293), EC 4.2.1.76
   UDP-glucose => H2O + UDP-4-dehydro-6-deoxy-D-glucose  (system)
   Genes: WP_003951754.1
   Note: Included by getKEGGModelFromOrganism (using HMMs)

36. ATP:alpha-D-glucose-1-phosphate adenylyltransferase (R00948), EC 2.7.7.27
   ATP + D-Glucose 1-phosphate <=> Diphosphate + ADP-glucose  (system)
   Genes: WP_003950426.1
   Note: Included by getKEGGModelFromOrganism (using HMMs)

37. alpha-D-Glucose 1-phosphate 1,6-phosphomutase (R00959), EC 5.4.2.2, 5.4.2.5
   D-Glucose 1-phosphate <=> alpha-D-Glucose 6-phosphate  (system)
   Genes: WP_015508239.1 or WP_003948361.1 or WP_015507215.1
   Note: Included by getKEGGModelFromOrganism (using HMMs)

38. ATP:alpha-D-glucose 6-phosphotransferase (R01786), EC 2.7.1.1, 2.7.1.2
   ATP + alpha-D-Glucose <=> ADP + alpha-D-Glucose 6-phosphate  (system)
   Genes: WP_003947621.1 or WP_003951796.1 or WP_015506693.1 or WP_003949944.1
   Note: Included by getKEGGModelFromOrganism (using HMMs)

39. alpha-D-Glucose 6-phosphate ketol-isomerase (R02740), EC 5.3.1.9
   alpha-D-Glucose 6-phosphate <=> beta-D-Fructose 6-phosphate  (system)
   Genes: WP_003947453.1 or WP_015508056.1
   Note: Included by getKEGGModelFromOrganism (using HMMs)

40. D-mannose-6-phosphate aldose-ketose-isomerase (R01819), EC 5.3.1.8
   D-Mannose 6-phosphate <=> beta-D-Fructose 6-phosphate  (system)
   Genes: WP_003950442.1
   Note: Included by getKEGGModelFromOrganism (using HMMs)

41. UDP-L-arabinose 4-epimerase (R01473), EC 5.1.3.5
   UDP-L-arabinose <=> UDP-D-xylose  (system)
   Genes: WP_003950277.1 or WP_015507204.1
   Note: Included by getKEGGModelFromOrganism (using HMMs)

42. D-mannose 6-phosphate 1,6-phosphomutase (R01818), EC 5.4.2.8
   D-Mannose 6-phosphate <=> D-Mannose 1-phosphate  (system)
   Genes: WP_003946930.1 or WP_003948361.1 or WP_015507215.1
   Note: Included by getKEGGModelFromOrganism (using HMMs)

43. GTP:alpha-D-mannose-1-phosphate guanylyltransferase (R00885), EC 2.7.7.13
   GTP + D-Mannose 1-phosphate <=> Diphosphate + GDP-mannose  (system)
   Genes: WP_003946930.1 or WP_003950426.1
   Note: Included by getKEGGModelFromOrganism (using HMMs)

44. GDP-D-mannose:NAD+ 6-oxidoreductase (R00880), EC 1.1.1.132
   H2O + 2 NAD+ + GDP-mannose => 2 NADH + 2 H+ + GDP-D-mannuronate  (system)
   Genes: WP_003950401.1
   Note: Included by getKEGGModelFromOrganism (using HMMs)

45. GDP-alpha-D-mannose 4,6-hydro-lyase (GDP-4-dehydro-alpha-D-rhamnose-forming); (R00888), EC 4.2.1.47
   GDP-mannose <=> H2O + GDP-4-dehydro-6-deoxy-D-mannose  (system)
   Genes: WP_003946540.1
   Note: Included by getKEGGModelFromOrganism (using HMMs)

46. GDP-6-deoxy-D-mannose:NAD+ 4-oxidoreductase (R03397), EC 1.1.1.187, 1.1.1.281
   NAD+ + GDP-6-deoxy-D-mannose <=> NADH + H+ + GDP-4-dehydro-6-deoxy-D-mannose  (system)
   Genes: WP_003951754.1 or WP_003946540.1
   Note: Included by getKEGGModelFromOrganism (using HMMs)

47. GDP-6-deoxy-D-mannose:NADP+ 4-oxidoreductase (R03399), EC 1.1.1.187, 1.1.1.281
   NADP+ + GDP-6-deoxy-D-mannose <=> NADPH + H+ + GDP-4-dehydro-6-deoxy-D-mannose  (system)
   Genes: WP_003951754.1 or WP_003946540.1
   Note: Included by getKEGGModelFromOrganism (using HMMs)

48. CDPglucose 4,6-hydro-lyase (R02426), EC 4.2.1.45
   CDP-glucose => H2O + CDP-4-dehydro-6-deoxy-D-glucose  (system)
   Genes: WP_003951754.1
   Note: Included by getKEGGModelFromOrganism (using HMMs)

49. CDP-4-dehydro-3,6-dideoxy-D-glucose:NAD+ 3-oxydoreductase (R03391), EC 1.17.1.1
   NADH + H+ + CDP-4-dehydro-6-deoxy-D-glucose => H2O + NAD+ + CDP-4-dehydro-3,6-dideoxy-D-glucose  (system)
   Genes: WP_003950191.1 or WP_003946505.1 or WP_003946522.1
   Note: Included by getKEGGModelFromOrganism (using HMMs)

50. CDP-4-dehydro-3,6-dideoxy-D-glucose 5-epimerase; (R08708), EC 5.1.3.-
   CDP-4-dehydro-3,6-dideoxy-D-glucose => CDP-4-dehydro-3,6-dideoxy-D-glucose epimer  (system)
   Genes: WP_003946540.1
   Note: Included by getKEGGModelFromOrganism (using HMMs)

51. CDP-ascarylose:NAD+ 4-oxidoreductase (R08709), EC 1.1.1.-
   NADH + H+ + CDP-4-dehydro-3,6-dideoxy-D-glucose epimer => NAD+ + CDP-ascarylose  (system)
   Genes: WP_003946540.1
   Note: Included by getKEGGModelFromOrganism (using HMMs)

52. CDP-ascarylose:NADP+ 4-oxidoreductase (R08710), EC 1.1.1.-
   NADPH + H+ + CDP-4-dehydro-3,6-dideoxy-D-glucose epimer => NADP+ + CDP-ascarylose  (system)
   Genes: WP_003946540.1
   Note: Included by getKEGGModelFromOrganism (using HMMs)

53. CDP-4-dehydro-3,6-dideoxy-D-glucose:NADP+ 3-oxydoreductase (R03392), EC 1.17.1.1
   NADPH + H+ + CDP-4-dehydro-6-deoxy-D-glucose => H2O + NADP+ + CDP-4-dehydro-3,6-dideoxy-D-glucose  (system)
   Genes: WP_003950191.1 or WP_003946505.1 or WP_003946522.1
   Note: Included by getKEGGModelFromOrganism (using HMMs)

54. protein-N(pi)-phosphohistidine:D-glucosamine 6-phosphotransferase (R02631), EC 2.7.1.-
   D-Glucosamine + Protein N(pi)-phospho-L-histidine => D-Glucosamine 6-phosphate + Protein histidine  (system)
   Genes: WP_003950567.1
   Note: Included by getKEGGModelFromOrganism (using HMMs)

55. protein-N(pi)-phosphohistidine:D-glucose 6-phosphotransferase (R02738), EC 2.7.1.199
   D-Glucose + Protein N(pi)-phospho-L-histidine => Protein histidine + alpha-D-Glucose 6-phosphate  (system)
   Genes: WP_003950567.1 or WP_003946938.1
   Note: Included by getKEGGModelFromOrganism (using HMMs)

56. UDP-N-acetyl-alpha-D-mannosamine:NAD+ 6-oxidoreductase (R03317), EC 1.1.1.336
   H2O + 2 NAD+ + UDP-N-acetyl-D-mannosamine => 2 NADH + 2 H+ + UDP-N-acetyl-D-mannosaminouronate  (system)
   Genes: WP_003950401.1 or WP_003948564.1
   Note: Included by getKEGGModelFromOrganism (using HMMs)

57. ATP:D-fructose 6-phosphotransferase (R03920), EC 2.7.1.1, 2.7.1.4
   ATP + beta-D-Fructose => ADP + beta-D-Fructose 6-phosphate  (system)
   Genes: WP_003951721.1
   Note: Included by getKEGGModelFromOrganism (using HMMs)

58. CTP:N-glycoloylneuraminate cytidylyltransferase (R04215), EC 2.7.7.43
   CTP + N-Glycoloyl-neuraminate <=> Diphosphate + CMP-N-glycoloylneuraminate  (system)
   Genes: WP_003948411.1
   Note: Included by getKEGGModelFromOrganism (using HMMs)

59. CDP-3,6-dideoxy-D-glucose 2-epimerase (R04266), EC 5.1.3.10
   CDP-3,6-dideoxy-D-glucose <=> CDP-3,6-dideoxy-D-mannose  (system)
   Genes: WP_003951754.1
   Note: Included by getKEGGModelFromOrganism (using HMMs)

60. Acetyl-CoA:D-glucosamine-1-phosphate N-acetyltransferase (R05332), EC 2.3.1.157
   Acetyl-CoA + alpha-D-Glucosamine 1-phosphate <=> CoA + N-Acetyl-alpha-D-glucosamine 1-phosphate  (system)
   Genes: WP_003950294.1
   Note: Included by getKEGGModelFromOrganism (using HMMs)

61. UTP:N-acetyl-alpha-D-glucosamine-1-phosphate uridylyltransferase (R00416), EC 2.7.7.23
   UTP + N-Acetyl-alpha-D-glucosamine 1-phosphate <=> Diphosphate + UDP-N-acetyl-alpha-D-glucosamine  (system)
   Genes: WP_003950294.1
   Note: Included by getKEGGModelFromOrganism (using HMMs)

62. UDP-N-acetyl-D-glucosamine 4-epimerase (R00418), EC 5.1.3.2, 5.1.3.7
   UDP-N-acetyl-alpha-D-glucosamine <=> UDP-N-acetyl-D-galactosamine  (system)
   Genes: WP_003951754.1 or WP_003950277.1
   Note: Included by getKEGGModelFromOrganism (using HMMs)

63. rxn04703 (R06894), EC 1.1.1.-
   H2O + 2 NAD+ + UDP-N-acetyl-D-galactosamine => 2 NADH + 2 H+ + UDP-N-acetyl-D-galactosaminuronic acid  (system)
   Genes: WP_003948564.1
   Note: Included by getKEGGModelFromOrganism (using HMMs)

64. UDP-N-acetyl-D-glucosamine:NAD+ 6-oxidoreductase (R00421), EC 1.1.1.136
   H2O + 2 NAD+ + UDP-N-acetyl-alpha-D-glucosamine => 2 NADH + 2 H+ + UDP-N-acetyl-2-amino-2-deoxy-D-glucuronate  (system)
   Genes: WP_003948564.1
   Note: Included by getKEGGModelFromOrganism (using HMMs)

65. UTP:N-acetyl-alpha-D-muramate-1-phosphate uridylyltransferase (R11025), EC 2.7.7.99
   UTP + N-Acetylmuramic acid alpha-1-phosphate <=> Diphosphate + UDP-N-acetylmuramate  (system)
   Genes: WP_003950426.1
   Note: Included by getKEGGModelFromOrganism (using HMMs)

Genes: WP_003948147.1, WP_003950773.1, WP_003950514.1, WP_003950401.1, WP_003950226.1, WP_003950277.1, WP_015507204.1, WP_003951754.1, WP_003950294.1, WP_003948564.1, WP_003950508.1, WP_003951558.1, WP_003950774.1, WP_003948192.1, WP_008407263.1, WP_003946930.1, WP_003950426.1, WP_003946540.1, WP_003950276.1, WP_015508239.1, WP_003948361.1, WP_015507215.1, WP_015507268.1, WP_003948411.1, WP_003947621.1, WP_003951796.1, WP_015506693.1, WP_003949944.1, WP_003948410.1, WP_008410177.1, WP_003950442.1, WP_015506697.1, WP_003949943.1, WP_003948610.1, WP_003950567.1, WP_003946938.1, WP_003947453.1, WP_015508056.1, WP_015507715.1, WP_003950191.1, WP_003946505.1, WP_003946522.1, WP_003951721.1, WP_003947011.1, WP_003949965.1, WP_003949964.1, WP_003946753.1